Cyanoamino acid metabolism in an organism or community that the file does not name
Subsystem of model_Cparapsilosis_Clean (Jeong-Ih-Shin/polymicrobial-otitis-gem), a genome-scale metabolic model of an organism or community that the file does not name. It holds 13 reactions and 10 genes.

1. 3-Cyano-L-alanine + L-Glutamate <=> gamma-Glutamyl-beta-cyanoalanine + H2O, EC 2.3.2.2
   C00025_L-Glutamate + C02512_3-Cyano-L-alanine ⇌ C05711_gamma-Glutamyl-beta-cyanoalanine + C00001  (cytoplasmic)
   Genes: CPAR2_110410 or CPAR2_403550

2. Prunasin + H2O <=> Mandelonitrile + D-Glucose, EC 3.2.1.21, 3.2.1.118
   C00844_Prunasin + C00001 ⇌ C00561_Mandelonitrile + C00031_D-Glucose  (cytoplasmic)
   Genes: CPAR2_200980 or CPAR2_200990

3. Prunasin + D-Glucose <=> Amygdalin + H2O, EC 3.2.1.21, 3.2.1.117
   C00844_Prunasin + C00031_D-Glucose ⇌ C08325_Amygdalin + C00001  (cytoplasmic)
   Genes: CPAR2_200990 or CPAR2_200980

4. alpha-Aminopropiononitrile + 2 H2O <=> Alanine + Ammonia, EC 3.5.5.1
   C05714_alpha-Aminopropiononitrile + 2 C00001 ⇌ C00014_Ammonia + C01401_Alanine  (cytoplasmic)
   Genes: CPAR2_303130

5. gamma-Amino-gamma-cyanobutanoate + 2 H2O <=> Glutamate + Ammonia, EC 3.5.5.1
   C05715_gamma-Amino-gamma-cyanobutanoate + 2 C00001 ⇌ C00014_Ammonia + C00302_Glutamate  (cytoplasmic)
   Genes: CPAR2_303130

6. ATP + L-Aspartate + Ammonia => AMP + Diphosphate + L-Asparagine, EC 6.3.1.1, 6.3.5.4
   C00049_L-Aspartate + C00014_Ammonia + C00002_ATP → C00152_L-Asparagine + C00020_AMP + C00013_Diphosphate  (cytoplasmic)
   Genes: CPAR2_805880

7. L-Asparagine + H2O => L-Aspartate + Ammonia, EC 3.5.5.4, 3.5.1.1, 3.5.1.38
   C00152_L-Asparagine + C00001 → C00049_L-Aspartate + C00014_Ammonia  (cytoplasmic)
   Genes: CPAR2_200620

8. Dhurrin + H2O <=> (S)-4-Hydroxymandelonitrile + beta-D-Glucose, EC 3.2.1.21
   C05143_Dhurrin + C00001 ⇌ C03742_(S)-4-Hydroxymandelonitrile + C00221_beta-D-Glucose  (cytoplasmic)
   Genes: CPAR2_200990 or CPAR2_200980

9. Linamarin + H2O <=> Acetone cyanohydrin + beta-D-Glucose, EC 3.2.1.21
   C01594_Linamarin + C00001 ⇌ C00221_beta-D-Glucose + C02659_Acetone cyanohydrin  (cytoplasmic)
   Genes: CPAR2_200990 or CPAR2_200980

10. Lotaustralin + H2O <=> (2R)-2-Hydroxy-2-methylbutanenitrile + beta-D-Glucose, EC 3.2.1.21
   C08334_Lotaustralin + C00001 ⇌ C00221_beta-D-Glucose + C18796_(2R)-2-Hydroxy-2-methylbutanenitrile  (cytoplasmic)
   Genes: CPAR2_200990 or CPAR2_200980

11. Formamide + H2O => Formate + Ammonia, EC 3.5.1.49
   C00488_Formamide + C00001 → C00014_Ammonia + C00058_Formate  (cytoplasmic)
   Genes: CPAR2_404920

12. H2O + Glycine + 5,10-methylenetetrahydropteroyl tri-L-glutamate <=> L-Serine + Tetrahydropteroyltri-L-glutamate, EC 2.1.2.1
   C00037_Glycine + M8983_5,10-methylenetetrahydropteroyl tri-L-glutamate + C00001 ⇌ C00065_L-Serine + C04144_Tetrahydropteroyltri-L-glutamate  (cytoplasmic)
   Genes: CPAR2_600480 or CPAR2_703640

13. 3-Aminopropiononitrile + L-Glutamate <=> gamma-Glutamyl-beta-aminopropiononitrile + H2O, EC 2.3.2.2
   C05670_3-Aminopropiononitrile + C00025_L-Glutamate ⇌ C06114_gamma-Glutamyl-beta-aminopropiononitrile + C00001  (cytoplasmic)
   Genes: CPAR2_110410 or CPAR2_403550